# Peroxisome - Rhodococcus sp. NyZ502
KEGG pathway rhny04146
Organism: Rhodococcus sp. NyZ502 (Prokaryotes > Bacteria > Actinomycetota > Rhodococcus)
The steps and any description are KEGG's general ones. This genome's genes are matched to them by orthology.
Only part of this genome's gene assignments is listed here.
Class: Cellular Processes > Transport and catabolism

Peroxisomes are essential organelles that play a key role in redox signalling and lipid homeostasis. They contribute to many crucial metabolic processes such as fatty acid oxidation, biosynthesis of ether lipids and free radical detoxification. The biogenesis of peroxisomes starts with the early peroxins PEX3, PEX16 and PEX19 and proceeds via several steps. The import of membrane proteins into peroxisomes needs PEX19 for recognition, targeting and insertion via docking at PEX3. Matrix proteins in the cytosol are recognized by peroxisomal targeting signals (PTS) and transported to the docking complex at the peroxisomal membrane. Peroxisomes' deficiencies lead to severe and often fatal inherited peroxisomal disorders (PD). PDs are usually classified in two groups. The first group is disorders of peroxisome biogenesis which include Zellweger syndrome, and the second group is single peroxisomal enzyme deficiencies.

## Genes
- ACBG85_00560: class I adenylate-forming enzyme family protein [K01897; EC 6.2.1.3]
- ACBG85_26200: class I adenylate-forming enzyme family protein [K01897; EC 6.2.1.3]
- nudC (ACBG85_11000): NAD+ diphosphatase [K03426; EC 3.6.1.22]
- ACBG85_23250: superoxide dismutase [K04564; EC 1.15.1.1]
